One subsystem of SRR9220433.asm1 (Gibbons-Lab/2021_microbiome_course_data), a genome-scale metabolic model of an organism or community that the file does not name: 7 reactions and 10 genes.
The model file names no subsystems; reactions are grouped by the subsystem or pathway that their identifiers have in BiGG, VMH, KEGG or MetaCyc, so a group may be only a fragment of its pathway.

1. CAt6
   Calcium [cytosol] + Sodium [extracellular space] ⇌ Calcium [extracellular space] + Sodium [cytosol]
   Genes: k141_77_72
   Rhea 29255, 29256; MetaNetX MNXR96460

2. 2-dehydro-3-deoxy-D-gluconate transport via proton symport, reversible
   2-Dehydro-3-deoxy-D-gluconate [extracellular space] + H+ [extracellular space] → 2-Dehydro-3-deoxy-D-gluconate [cytosol] + H+ [cytosol]
   Genes: k141_92_40
   Rhea 29943, 29944; MetaNetX MNXR138207

3. NAt6
   H+ [extracellular space] + Sodium [extracellular space] → H+ [cytosol] + Sodium [cytosol]
   Genes: k141_25_21 or k141_77_16

4. D sorbitol transport in via proton symport
   H+ [extracellular space] + D-Sorbitol [extracellular space] → H+ [cytosol] + D-Sorbitol [cytosol]
   Genes: k141_62_73
   MetaNetX MNXR104291

5. XANt3
   Uracil [extracellular space] + Xanthine [extracellular space] → Uracil [cytosol] + Xanthine [cytosol]
   Genes: k141_76_42

6. Major Facilitator(MFS) TCDB:2.A.18.6.3
   L-Aspartate [extracellular space] + Sodium [extracellular space] → L-Aspartate [cytosol] + Sodium [cytosol]
   Genes: k141_42_241 or k141_62_69 or k141_66_88
   MetaNetX MNXR96086

7. Major Facilitator(MFS) TCDB:2.A.1.14.6
   Sodium [extracellular space] + Phosphate [extracellular space] → Sodium [cytosol] + Phosphate [cytosol]
   Genes: k141_66_151
   MetaNetX MNXR102849

Subsystem: Secondary transporters